lane122s000600_bin.5.s (franciscozorrilla/soil_auxo): Exchange and demand reactions
Organism: an organism or community that the file does not name
142 reactions.

Boundary reactions, cytosol, leaves the system: Molybdate.
Boundary reactions, extracellular space, both ways: Meso-2,6-Diaminoheptanedioate; 3-Methylbutanoic acid; 4-Aminobutanoate; 4-Hydroxy-benzyl alcohol; 4-Hydroxybenzaldehyde; 5'-deoxyribose; L-alanine-D-glutamate-meso-2,6-diaminoheptanedioate; Alpha L Arabinan; L-Cysteate; Acetate; Acetoacetate; Acetaldehyde; N-Acetyl-L-glutamate; R Acetoin; 2-Oxoglutarate; D-Alanine; L-Alanine; L-Arabinose; L-Arginine; L-Asparagine; Arsenate; Butyrate (n-C4:0); Butanesulfonate; Benzoate; Calcium; Chorismate; Chloride; CO2; Co2+; Cytosine; Copper; L-Cysteine; Decanoate (n-C10:0); Deoxyribose; Ethanesulfonate; Ethanol; Fe2+; Iron (Fe3+); Fe(III)dicitrate; Ferrypyoverdine P putida KT2440 specific; Folate; Formate; N-Formimidoyl-L-glutamate; L-Fucose; Fumarate; Sn-Glycero-3-phosphoethanolamine; Beta D-Galactose; D-Galactose; Galactomannan(n=4 repeat units mannose, alpha-1,4 man); Galactomannan(n=6 repeat units mannose, alpha-1,4 man); D-Galacturonate; D-Glucose; Glucomannan (n=4 repeat units, glc beta-1,4 man); Glucomannan (n=6 repeat units, glc beta-1,4 man); D Gluconate; D-Glucarate; D-Glucuronate; L-Glutamine; L-Glutamate; Beta-1,3/1,4-glucan (Barley, n=4, Glc beta1->3,4 Glc); Beta-1,3/1,4-glucan (Barley, n=6, Glc beta1->3,4 Glc); Glutarate; Glycine; Glycine betaine; Glycerol; Glycolate; Oxidized glutathione; Reduced glutathione; Guanine; Hydrogen; Hydrogen peroxide; H2O; Hydrogen sulfide; H+; Hexanesulfonate; L-Histidine; L-Homoserine; Hexanoate (n-C6:0); Hypoxanthine; L-Isoleucine; Myo-Inositol; Isethionic acid; Potassium; L-Lactate; Lactose; L-Leucine; Laminaribiose; L-Lysine; L-Lyxose; L-Malate; Maltoheptaose; Mannotetraose; Melibiose; Methanol; D-Methionine; L-Methionine; L Methionine S oxide; Magnesium; Manganese; Molybdate; Methanesulfonate; Ammonium; Nitrite; Nitrate; O2; Octanoate (n-C8:0); L Ornithine; Ornithine; Oxalate; L-Phenylalanine; Protoheme; Phosphate; (R)-Pantothenate; Propionate (n-C3:0); Propanoyl phosphate; 1-Propanol; L-Proline; Putrescine; Pyoverdine P putida specific; Pyruvate; D-Ribose; Riboflavin C17H20N4O6; Sulfur; Salmochelin-S4; Salmochelin-S4-Fe-III; D-Serine; Sulfite; Sulfate; Spermidine; Succinate; Sulfoacetate; Taurine; Thiamin; L-Threonine; Thymidine; Thiosulfate; L-Valine; Xylotriose; Xylan (4 backbone units, 1 glcur side chain); Xylobiose; Zinc.